MetaCyc:pyridoxal 5'-phosphate salvage I in Arabidopsis thaliana
Subsystem of Model Exported from COBRA Toolbox (emilpaulitz/PCM), a genome-scale metabolic model of Arabidopsis thaliana. It holds 6 reactions and 2 genes.

- NADP+ + Pyridoxine ⇌ NADPH + H+, proton + Pyridoxal in the chloroplast. pyridoxine:NADP+ 4-oxidoreductase (EC 1.1.1.65), encoded by PLR1. Imported from aragem model, gpr from Uniprot
- H2O, water + O2, oxygen + H+, proton + Pyridoxamine phosphate → Ammonia + Hydrogen peroxide + Pyridoxal phosphate in the chloroplast. pyridoxamine-5'-phosphate:oxygen oxidoreductase (deaminating) (EC 1.4.3.5), encoded by PPOX. Imported from aragem model, gpr from Uniprot
- Adenosine 5-triphosphate + H+, proton + Pyridoxal → Adenosine 5-diphosphate + Pyridoxal phosphate in the chloroplast. ATP:pyridoxal 5'-phosphotransferase (EC 2.7.1.35), no gene assigned. Imported from aragem model, gpr from Uniprot
- Adenosine 5-triphosphate + H+, proton + Pyridoxine → Adenosine 5-diphosphate + Pyridoxine phosphate in the chloroplast. ATP:pyridoxine 5'-phosphotransferase (EC 2.7.1.35), no gene assigned. Imported from aragem model, gpr from Uniprot
- O2, oxygen + Pyridoxine phosphate → Hydrogen peroxide + Pyridoxal phosphate in the chloroplast. pyridoxine 5'-phosphate:oxygen oxidoreductase (EC 1.4.3.5), encoded by PPOX. Imported from aragem model, gpr from Uniprot
- Adenosine 5-triphosphate + H+, proton + Pyridoxamine → Adenosine 5-diphosphate + Pyridoxamine phosphate in the chloroplast. ATP:pyridoxal 5'-phosphotransferase (EC 2.7.1.35), no gene assigned. Imported from aragem model, gpr from Uniprot

Genes: PPOX, PLR1